One subsystem of 28445.10 (emmamglass/ProbioticsAndWomensHealth), a genome-scale metabolic model of Mycobacterium intermedium: 3 reactions and 6 genes.
The model file names no subsystems; reactions are grouped by the subsystem or pathway that their identifiers have in BiGG, VMH, KEGG or MetaCyc, so a group may be only a fragment of its pathway.
Gene identifiers with a prefix, such as cbq:AL705_02610, appear to be sequence matches in KEGG and can belong to other species.

reaction | equation | compartment | EC | gene rule | PMID
ALAR | L-Alanine ⇌ D-Alanine | cytosol | 5.1.1.1 | cbq:AL705_02610 or rrs:RoseRS_2559 or mkn:MKAN_20155 | -
ALAALAr | ATP + 2 D-Alanine → ADP + Phosphate + H+ + Ala-Ala | cytosol | 6.3.2.4 | mhad:B586_15595 or mema:MMAB1_2286 | -
D-Alanine:poly(ribitol phosphate) ligase (AMP-forming) | (Ribitol phosphate)n + ATP + D-Alanine ⇌ O-D-Alanyl-poly(ribitol phosphate) + PPi + AMP + H+ | cytosol | 6.1.1.13 | mxe:MYXE_01120 | -

Genes: cbq:AL705_02610, rrs:RoseRS_2559, mkn:MKAN_20155, mhad:B586_15595, mema:MMAB1_2286, mxe:MYXE_01120

Subsystem: D-Alanine metabolism